Amino Acid Metabolism in an organism or community that the file does not name
Subsystem of SRR9222396.asm1 (Gibbons-Lab/2021_microbiome_course_data), a genome-scale metabolic model of an organism or community that the file does not name. It holds 45 reactions and 19 genes.
The model file names no subsystems; reactions are grouped by the subsystem or pathway that their identifiers have in BiGG, VMH, KEGG or MetaCyc, so a group may be only a fragment of its pathway.

reaction | equation | compartment | EC | gene rule | PMID
2-Acetolactate methylmutase | (S)-2-Acetolactate → 2-Oxo-3-hydroxyisovalerate | cytosol | - | k141_246_92 | -
(R)-2,3-Dihydroxy-3-methylbutanoate:NADP+ oxidoreductase | (R)-2,3-Dihydroxy-3-methylbutanoate + NADP+ ⇌ 2-Oxo-3-hydroxyisovalerate + H+ + NADPH | cytosol | - | k141_246_92 | -
2 methylbutanal dehydrogenase acid forming | 2 methylbutyraldehyde + H2O + NAD+ ⇌ 2 methyl butanoic acid + 2 H+ + NADH | cytosol | - | - | -
Acetolactate synthase | (S)-2-Acetolactate + Thiamine diphosphate ⇌ Hydroxy ethyl Thiamin diphosphate + Pyruvate | cytosol | 2.2.1.6 | k141_246_94 | -
O3-Acetyl-L-serine acetate-lyase (adding hydrogen sulfide) | O-Acetyl-L-serine + Reduced thioredoxin + Thiosulfate → Acetate + L-Cysteine + Sulfite + Oxidized thioredoxin + H+ | cytosol | - | k141_16_2 | -
Aspartate transaminase | 2-Oxoglutarate + L-Cysteine → L-Glutamate + Mercaptopyruvate | cytosol | - | k141_219_26 | -
Aminopeptidase | Ala L glu L + H2O ⇌ L-Alanine + L-Glutamate | cytosol | - | k141_43_6 | -
Aminopeptidase | Ala-Gln + H2O ⇌ L-Alanine + L-Glutamine | cytosol | - | k141_43_6 | -
Aminopeptidase | Ala L asp L + H2O ⇌ L-Alanine + L-Aspartate | cytosol | - | k141_43_6 | -
Aminopeptidase | H2O + H+ + Met L ala L C8H16N2O3S ⇌ L-Alanine + L-Methionine | cytosol | - | k141_43_6 | -
Aminopeptidase | Ala-L-Thr-L + H2O ⇌ L-Alanine + L-Threonine | cytosol | - | k141_43_6 | -
Aminopeptidase | L-alanylglycine + H2O ⇌ L-Alanine + Glycine | cytosol | - | k141_43_6 | -
Aminopeptidase | Ala-Leu + H2O ⇌ L-Alanine + L-Leucine | cytosol | - | k141_43_6 | -
Aminopeptidase | Ala-His + H2O ⇌ L-Alanine + L-Histidine | cytosol | - | k141_43_6 | -
Gly-Leu aminopeptidase | Gly-Leu + H2O ⇌ Glycine + L-Leucine + H+ | cytosol | - | k141_43_6 | -
Aminopeptidase | Gly asn L + H2O ⇌ L-Asparagine + Glycine | cytosol | - | k141_43_6 | -
Aminopeptidase | Gly asp L + H2O ⇌ L-Aspartate + Glycine | cytosol | - | k141_43_6 | -
Argininosuccinate synthase, reversible | L-Aspartate + ATP + L-Citrulline → AMP + N(omega)-(L-Arginino)succinate + Diphosphate + H+ | cytosol | - | k141_138_18 | -
L-Aspartate 2-oxoglutarate aminotransferase | L-Arogenate + Oxaloacetate ⇌ L-Aspartate + Prephenate + H+ | cytosol | - | k141_153_9 | -
Aminopeptidase | Gly-Gln + H2O ⇌ L-Glutamine + Glycine | cytosol | - | k141_43_6 | -
Carbamoyl-phosphate synthase (glutamine-hydrolysing) | 2 ATP + L-Glutamine + H2O + Bicarbonate → 2 ADP + Carbamoyl phosphate + L-Glutamate + 2 H+ + Phosphate | cytosol | - | k141_81_69 and k141_81_70 | -
Aminopeptidase | Gly glu L + H2O ⇌ L-Glutamate + Glycine | cytosol | - | k141_43_6 | -
Aminopeptidase | Gly-Met + H2O ⇌ Glycine + L-Methionine | cytosol | - | k141_43_6 | -
Gly-Cys aminopeptidase | Gly-Cys + H2O ⇌ L-Cysteine + Glycine + H+ | cytosol | - | k141_43_6 | -
Gly-Phe aminopeptidase | Gly-Phe + H2O ⇌ Glycine + L-Phenylalanine + H+ | cytosol | - | k141_43_6 | -
Gly-Try aminopeptidase | Gly-Tyr + H2O ⇌ Glycine + L-Tyrosine + H+ | cytosol | - | k141_43_6 | -
Aminopeptidase | Gly pro L C7H12N2O3 + H2O → Glycine + H+ + L-Proline | cytosol | - | k141_43_6 | -
Aminopeptidase | H2O + Proline-histidine-glutamine tripeptide → L-Glutamate + L-Histidine + L-Proline | cytosol | - | k141_43_6 | -
Aminopeptidase | H2O + Lysine-glutamine-glycine tripeptide → L-Glutamate + Glycine + L-Lysine | cytosol | - | k141_43_6 | -
Aminopeptidase | Glycine-glycine-glutamine tripeptide + H2O → L-Glutamine + 2 Glycine | cytosol | - | k141_43_6 | -
Aminopeptidase | H2O + Serine-glutamine-glycine tripeptide → L-Glutamate + Glycine + L-Serine | cytosol | - | k141_43_6 | -
Chorismate synthase | 5-O-(1-Carboxyvinyl)-3-phosphoshikimate → Chorismate + Phosphate | cytosol | - | k141_204_43 | -
Cystathionine gamma-lyase | O-Acetyl-L-serine + L-Homocysteine → Acetate + L-Cystathionine + H+ | cytosol | - | k141_74_29 | -
3-deoxy-D-arabino-heptulosonate 7-phosphate synthetase | D-Erythrose 4-phosphate + H2O + Phosphoenolpyruvate → 2-Dehydro-3-deoxy-D-arabino-heptonate 7-phosphate + Phosphate | cytosol | - | k141_71_15 | -
3-dehydroquinate synthase | 2-Dehydro-3-deoxy-D-arabino-heptonate 7-phosphate → 3-Dehydroquinate + Phosphate | cytosol | - | k141_204_42 | -
Homoserine kinase | ATP + L-Homoserine → ADP + O-Phospho-L-homoserine + H+ | cytosol | - | k141_79_13 | -
3-isopropylmalate dehydrogenase | 3-Carboxy-2-hydroxy-4-methylpentanoate + NAD+ → (2S)-2-isopropyl-3-oxosuccinate + H+ + NADH | cytosol | - | k141_174_38 | -
(2S)-2-isopropyl-3-oxosuccinate decarboxylation (spontaneous) | (2S)-2-isopropyl-3-oxosuccinate + H+ → 4-Methyl-2-oxopentanoate + CO2 | cytosol | - | - | -
LL-diaminopimelate aminotransferase | LL-2,6-Diaminoheptanedioate + 2-Oxoglutarate → L-Glutamate + H2O + H+ + 2,3,4,5-Tetrahydrodipicolinate | cytosol | 2.6.1.83 | k141_81_53 | -
L-Histidinol NAD oxidoreductase | L-Histidinol + NAD+ → H+ + L-Histidinal + NADH | cytosol | - | k141_162_50 | -
L-Histidinal NAD oxidoreductase | H2O + L-Histidinal + NAD+ → 2 H+ + L-Histidine + NADH | cytosol | - | k141_162_50 | -
Phosphoribosyl-ATP pyrophosphatase | H2O + 1-(5-Phosphoribosyl)-ATP → Diphosphate + 1-(5-Phosphoribosyl)-AMP + H+ | cytosol | - | k141_162_42 | -
2 oxobutanoyl coa phosphotransacetylation | 2-Methylbutanoyl-CoA + Phosphate → 2 methylbutanoyl p + CoA | cytosol | - | - | -
2 methylbutanoyl p acyl kinase | 2 methylbutanoyl p + ADP → 2 methyl butanoic acid + ATP | cytosol | - | k141_232_78 | -
Phenylpyruvate oxidation chemical | O2 + Phenylpyruvate → Benzaldehyde + H+ + Oxalate | cytosol | - | - | -